Monobactam biosynthesis - Micromonospora sp. SH-82
KEGG pathway micn00261
Organism: Micromonospora sp. SH-82 (Prokaryotes > Bacteria > Actinomycetota > Micromonospora)
Genes are placed on KEGG's reference pathway by orthology. The organism may not use every step.
Only part of this genome's gene assignments is listed here.
Class: Metabolism > Biosynthesis of other secondary metabolites

[Reactions]
  Sulfate => Adenylyl sulfate. ATP + Sulfate <=> Diphosphate + Adenylyl sulfate (R00529, EC 2.7.7.4). Catalysed by sulfate adenylyltransferase subunit 1: WHN02_16745; sulfate adenylyltransferase subunit 2: cysD (WHN02_08355), cysD (WHN02_16750); sulfate adenylyltransferase: cysC (WHN02_01015).
  Pyruvate + L-Aspartate 4-semialdehyde => (2S,4S)-4-Hydroxy-2,3,4,5-tetrahydrodipicolinate. L-Aspartate 4-semialdehyde + Pyruvate <=> (2S,4S)-4-Hydroxy-2,3,4,5-tetrahydrodipicolinate + H2O (R10147, EC 4.3.3.7). Catalysed by 4-hydroxy-tetrahydrodipicolinate synthase: dapA (WHN02_11270).
  (2S,4S)-4-Hydroxy-2,3,4,5-tetrahydrodipicolinate => 2,3,4,5-Tetrahydrodipicolinate. 2,3,4,5-Tetrahydrodipicolinate + NAD+ + H2O <=> (2S,4S)-4-Hydroxy-2,3,4,5-tetrahydrodipicolinate + NADH + H+ (R04198, EC 1.17.1.8). Catalysed by 4-hydroxy-tetrahydrodipicolinate reductase: dapB (WHN02_11235).
  (2S,4S)-4-Hydroxy-2,3,4,5-tetrahydrodipicolinate => 2,3,4,5-Tetrahydrodipicolinate. 2,3,4,5-Tetrahydrodipicolinate + NADP+ + H2O <=> (2S,4S)-4-Hydroxy-2,3,4,5-tetrahydrodipicolinate + NADPH + H+ (R04199, EC 1.17.1.8). Catalysed by 4-hydroxy-tetrahydrodipicolinate reductase: dapB.
